A KEGG organism pathway
Organism: Streptococcus salivarius JIM8777 (Prokaryotes > Bacteria > Bacilli > Streptococcus)
Projected from a reference pathway through KEGG orthologs, so not all of it need apply to this organism.

[Reaction sequence 1]
Step 1: 5-Phospho-alpha-D-ribose 1-diphosphate + L-Glutamine => 5-Phosphoribosylamine. 5-Phosphoribosylamine + Diphosphate + L-Glutamate <=> L-Glutamine + 5-Phospho-alpha-D-ribose 1-diphosphate + H2O (R01072, EC 2.4.2.14). Catalysed by amidophosphoribosyltransferase: purF (SALIVA_0042).
Step 2: 5-Phosphoribosylamine => 5'-Phosphoribosylglycinamide. ATP + 5-Phosphoribosylamine + Glycine <=> ADP + Orthophosphate + 5'-Phosphoribosylglycinamide (R04144, EC 6.3.4.13). Catalysed by phosphoribosylamine---glycine ligase: purD (SALIVA_0053).
Step 3: 5'-Phosphoribosylglycinamide => 5'-Phosphoribosyl-N-formylglycinamide. 10-Formyltetrahydrofolate + 5'-Phosphoribosylglycinamide <=> Tetrahydrofolate + 5'-Phosphoribosyl-N-formylglycinamide (R04325, EC 2.1.2.2). Catalysed by phosphoribosylglycinamide formyltransferase 1: purN (SALIVA_0045).
Step 4: 5'-Phosphoribosyl-N-formylglycinamide => 2-(Formamido)-N1-(5'-phosphoribosyl)acetamidine. ATP + 5'-Phosphoribosyl-N-formylglycinamide + L-Glutamine + H2O <=> ADP + Orthophosphate + 2-(Formamido)-N1-(5'-phosphoribosyl)acetamidine + L-Glutamate (R04463, EC 6.3.5.3). Catalysed by phosphoribosylformylglycinamidine synthase: purL (SALIVA_0041).
Step 5: 2-(Formamido)-N1-(5'-phosphoribosyl)acetamidine => Aminoimidazole ribotide. ATP + 2-(Formamido)-N1-(5'-phosphoribosyl)acetamidine <=> ADP + Orthophosphate + Aminoimidazole ribotide (R04208, EC 6.3.3.1). Catalysed by phosphoribosylformylglycinamidine cyclo-ligase: purM (SALIVA_0044).
Step 6: Aminoimidazole ribotide => 5-Carboxyamino-1-(5-phospho-D-ribosyl)imidazole. ATP + Aminoimidazole ribotide + HCO3- <=> ADP + Orthophosphate + 5-Carboxyamino-1-(5-phospho-D-ribosyl)imidazole (R07404, EC 6.3.4.18). Catalysed by 5-(carboxyamino)imidazole ribonucleotide synthase: purK (SALIVA_0055).
Step 7: 5-Carboxyamino-1-(5-phospho-D-ribosyl)imidazole <=> 1-(5-Phospho-D-ribosyl)-5-amino-4-imidazolecarboxylate (R07405, EC 5.4.99.18). Catalysed by 5-(carboxyamino)imidazole ribonucleotide mutase: purE (SALIVA_0054).
Step 8: 1-(5-Phospho-D-ribosyl)-5-amino-4-imidazolecarboxylate <=> 1-(5'-Phosphoribosyl)-5-amino-4-(N-succinocarboxamide)-imidazole. ATP + 1-(5-Phospho-D-ribosyl)-5-amino-4-imidazolecarboxylate + L-Aspartate <=> ADP + Orthophosphate + 1-(5'-Phosphoribosyl)-5-amino-4-(N-succinocarboxamide)-imidazole (R04591, EC 6.3.2.6). Catalysed by phosphoribosylaminoimidazole-succinocarboxamide synthase: purC (SALIVA_0040).
Step 9: 1-(5'-Phosphoribosyl)-5-amino-4-(N-succinocarboxamide)-imidazole <=> 1-(5'-Phosphoribosyl)-5-amino-4-imidazolecarboxamide. 1-(5'-Phosphoribosyl)-5-amino-4-(N-succinocarboxamide)-imidazole <=> Fumarate + 1-(5'-Phosphoribosyl)-5-amino-4-imidazolecarboxamide (R04559, EC 4.3.2.2). Catalysed by adenylosuccinate lyase: purB (SALIVA_0058).
Step 10: 1-(5'-Phosphoribosyl)-5-amino-4-imidazolecarboxamide => 1-(5'-Phosphoribosyl)-5-formamido-4-imidazolecarboxamide. 10-Formyltetrahydrofolate + 1-(5'-Phosphoribosyl)-5-amino-4-imidazolecarboxamide <=> Tetrahydrofolate + 1-(5'-Phosphoribosyl)-5-formamido-4-imidazolecarboxamide (R04560, EC 2.1.2.3). Catalysed by phosphoribosylaminoimidazolecarboxamide formyltransferase / IMP cyclohydrolase: purH (SALIVA_0047).
Step 11: 1-(5'-Phosphoribosyl)-5-formamido-4-imidazolecarboxamide <=> IMP. IMP + H2O <=> 1-(5'-Phosphoribosyl)-5-formamido-4-imidazolecarboxamide (R01127, EC 3.5.4.10). Catalysed by phosphoribosylaminoimidazolecarboxamide formyltransferase / IMP cyclohydrolase: purH.

[Reaction sequence 2]
Step 1: IMP => Xanthosine 5'-phosphate. IMP + NAD+ + H2O <=> Xanthosine 5'-phosphate + NADH + H+ (R01130, EC 1.1.1.205). Catalysed by IMP dehydrogenase: guaB (SALIVA_2075).
Step 2: Xanthosine 5'-phosphate => GMP. ATP + Xanthosine 5'-phosphate + Ammonia <=> AMP + Diphosphate + GMP (R01230, EC 6.3.5.2). Catalysed by GMP synthase (glutamine-hydrolysing): guaA (SALIVA_1031), SALIVA_1193. Alternatively: ATP + Xanthosine 5'-phosphate + L-Glutamine + H2O <=> AMP + Diphosphate + GMP + L-Glutamate (R01231, EC 6.3.5.2). Catalysed by GMP synthase (glutamine-hydrolysing): guaA, SALIVA_1193.
Step 3: GMP <=> GDP. ATP + GMP <=> ADP + GDP (R00332, EC 2.7.4.8). Catalysed by guanylate kinase: gmk (SALIVA_1506).
Step 4: GDP <=> GTP. ATP + GDP <=> ADP + GTP (R00330, EC 2.7.4.6). Catalysed by nucleoside-diphosphate kinase: ndk (SALIVA_1176).

[Reaction sequence 3]
Step 1: IMP => N6-(1,2-Dicarboxyethyl)-AMP. GTP + IMP + L-Aspartate <=> GDP + Orthophosphate + N6-(1,2-Dicarboxyethyl)-AMP (R01135, EC 6.3.4.4). Catalysed by adenylosuccinate synthase: purA (SALIVA_1994).
Step 2: N6-(1,2-Dicarboxyethyl)-AMP => AMP. N6-(1,2-Dicarboxyethyl)-AMP <=> Fumarate + AMP (R01083, EC 4.3.2.2). Catalysed by adenylosuccinate lyase: purB.
Step 3: AMP <=> ADP. ATP + AMP <=> 2 ADP (R00127, EC 2.7.4.3). Catalysed by adenylate kinase: adk (SALIVA_1967).
Step 4: ADP <=> ATP. ATP + NDP <=> ADP + Nucleoside triphosphate (R00331, EC 2.7.4.6). Catalysed by nucleoside-diphosphate kinase: ndk.

[Reaction sequence 4]
Step 1: ADP => dADP. dADP + Thioredoxin disulfide + H2O <=> Thioredoxin + ADP (R02017, EC 1.17.4.1). Catalysed by ribonucleoside-diphosphate reductase alpha chain: nrdE (SALIVA_0798); ribonucleoside-diphosphate reductase beta chain: nrdF (SALIVA_0797).
Step 2: dADP <=> dATP. ATP + dADP <=> ADP + dATP (R01137, EC 2.7.4.6). Catalysed by nucleoside-diphosphate kinase: ndk.
Step 3: New starting compound: GDP => dGDP. dGDP + Thioredoxin disulfide + H2O <=> GDP + Thioredoxin (R02019, EC 1.17.4.1). Catalysed by ribonucleoside-diphosphate reductase alpha chain: nrdE; ribonucleoside-diphosphate reductase beta chain: nrdF.
Step 4: dGDP <=> dGTP. ATP + dGDP <=> ADP + dGTP (R01857, EC 2.7.4.6). Catalysed by nucleoside-diphosphate kinase: ndk.
Step 5: New starting compound: CDP => dCDP. dCDP + Thioredoxin disulfide + H2O <=> Thioredoxin + CDP (R02024, EC 1.17.4.1). Catalysed by ribonucleoside-diphosphate reductase alpha chain: nrdE; ribonucleoside-diphosphate reductase beta chain: nrdF.
Step 6: dCDP => dCTP. ATP + dCDP <=> ADP + dCTP (R02326, EC 2.7.4.6). Catalysed by nucleoside-diphosphate kinase: ndk.
Step 7: New starting compound: UDP => dUDP. dUDP + Thioredoxin disulfide + H2O <=> Thioredoxin + UDP (R02018, EC 1.17.4.1). Catalysed by ribonucleoside-diphosphate reductase alpha chain: nrdE; ribonucleoside-diphosphate reductase beta chain: nrdF.
Step 8: dUDP => dUTP. ATP + dUDP <=> ADP + dUTP (R02331, EC 2.7.4.6). Catalysed by nucleoside-diphosphate kinase: ndk.

[Reaction sequence 5 (genes listed for only part of it)]
Step 1: AMP => IMP. Reaction R00181. No gene is listed for this step.
Step 2: IMP => Inosine. IMP + H2O <=> Inosine + Orthophosphate (R01126, EC 3.1.3.5). Catalysed by 2',3'-cyclic-nucleotide 2'-phosphodiesterase / 3'-nucleotidase / 5'-nucleotidase: SALIVA_1113.
Step 3: From the substrate of step 1: AMP => Adenosine. AMP + H2O <=> Adenosine + Orthophosphate (R00183, EC 3.1.3.5). Catalysed by 2',3'-cyclic-nucleotide 2'-phosphodiesterase / 3'-nucleotidase / 5'-nucleotidase: SALIVA_1113.
Step 4: Adenosine => Inosine. Adenosine + H2O <=> Inosine + Ammonia (R01560, EC 3.5.4.4). Catalysed by adenosine deaminase: add (SALIVA_1265).
Step 5: Inosine <=> Hypoxanthine. Inosine + Orthophosphate <=> Hypoxanthine + alpha-D-Ribose 1-phosphate (R01863, EC 2.4.2.1). Catalysed by purine-nucleoside phosphorylase: punA (SALIVA_1027); purine-nucleoside phosphorylase: deoD (SALIVA_1032).
Step 6: Hypoxanthine => Xanthine. Reaction R01768 or R01769. No gene is listed for this step.
Step 7: Xanthine => Urate. Reaction R02103 or R02107. No gene is listed for this step.

[Reaction sequence 6 (genes listed for only part of it)]
Step 1: GMP => Guanosine. GMP + H2O <=> Guanosine + Orthophosphate (R01227, EC 3.1.3.5). Catalysed by 2',3'-cyclic-nucleotide 2'-phosphodiesterase / 3'-nucleotidase / 5'-nucleotidase: SALIVA_1113.
Step 2: Guanosine <=> Guanine. Guanosine + Orthophosphate <=> Guanine + alpha-D-Ribose 1-phosphate (R02147, EC 2.4.2.1). Catalysed by purine-nucleoside phosphorylase: punA; purine-nucleoside phosphorylase: deoD.
Step 3: Guanine => Xanthine. Reaction R01676. No gene is listed for this step.
Step 4: Xanthine => Urate. Reaction R02103 or R02107. No gene is listed for this step.

[Further reactions]
- D-Ribose 5-phosphate => 5-Phospho-alpha-D-ribose 1-diphosphate. ATP + D-Ribose 5-phosphate <=> AMP + 5-Phospho-alpha-D-ribose 1-diphosphate (R01049, EC 2.7.6.1). Catalysed by ribose-phosphate pyrophosphokinase: prsA1 (SALIVA_0035), prsA2 (SALIVA_1524).
- 1-(5'-Phosphoribosyl)-5-amino-4-imidazolecarboxamide <=> 5-Amino-4-imidazolecarboxyamide. 1-(5'-Phosphoribosyl)-5-amino-4-imidazolecarboxamide + Diphosphate <=> 5-Amino-4-imidazolecarboxyamide + 5-Phospho-alpha-D-ribose 1-diphosphate (R04378, EC 2.4.2.7). Catalysed by adenine phosphoribosyltransferase: apt (SALIVA_0866).
- Hypoxanthine => IMP. IMP + Diphosphate <=> Hypoxanthine + 5-Phospho-alpha-D-ribose 1-diphosphate (R01132, EC 2.4.2.8). Catalysed by hypoxanthine phosphoribosyltransferase: hpt (SALIVA_0012).
- Adenine <=> Deoxyadenosine. Deoxyadenosine + Orthophosphate <=> Adenine + 2-Deoxy-D-ribose 1-phosphate (R02557, EC 2.4.2.1). Catalysed by purine-nucleoside phosphorylase: punA; purine-nucleoside phosphorylase: deoD.
- dAMP <=> dADP. ATP + dAMP <=> ADP + dADP (R01547, EC 2.7.4.3). Catalysed by adenylate kinase: adk.
- dAMP <=> Deoxyadenosine. dAMP + H2O <=> Deoxyadenosine + Orthophosphate (R02088, EC 3.1.3.5). Catalysed by 2',3'-cyclic-nucleotide 2'-phosphodiesterase / 3'-nucleotidase / 5'-nucleotidase: SALIVA_1113.
- Deoxyadenosine => Deoxyinosine. Deoxyadenosine + H2O <=> Deoxyinosine + Ammonia (R02556, EC 3.5.4.4). Catalysed by adenosine deaminase: add.
- Deoxyinosine <=> Hypoxanthine. Deoxyinosine + Orthophosphate <=> Hypoxanthine + 2-Deoxy-D-ribose 1-phosphate (R02748, EC 2.4.2.1). Catalysed by purine-nucleoside phosphorylase: punA; purine-nucleoside phosphorylase: deoD.
- AMP <=> Adenine. AMP + Diphosphate <=> Adenine + 5-Phospho-alpha-D-ribose 1-diphosphate (R00190, EC 2.4.2.7). Catalysed by adenine phosphoribosyltransferase: apt.
- Adenosine <=> Adenine. Adenosine + Orthophosphate <=> Adenine + alpha-D-Ribose 1-phosphate (R01561, EC 2.4.2.1). Catalysed by purine-nucleoside phosphorylase: punA; purine-nucleoside phosphorylase: deoD.
- Xanthine => Xanthosine 5'-phosphate. Xanthosine 5'-phosphate + Diphosphate <=> Xanthine + 5-Phospho-alpha-D-ribose 1-diphosphate (R02142, EC 2.4.2.22, 2.4.2.8). Catalysed by hypoxanthine phosphoribosyltransferase: hpt; xanthine phosphoribosyltransferase: xpt (SALIVA_1355).
- Xanthosine 5'-phosphate => Xanthosine. Xanthosine 5'-phosphate + H2O <=> Xanthosine + Orthophosphate (R02719, EC 3.1.3.5). Catalysed by 2',3'-cyclic-nucleotide 2'-phosphodiesterase / 3'-nucleotidase / 5'-nucleotidase: SALIVA_1113.
- Xanthosine <=> Xanthine. Xanthosine + Orthophosphate <=> Xanthine + alpha-D-Ribose 1-phosphate (R02297, EC 2.4.2.1). Catalysed by purine-nucleoside phosphorylase: punA; purine-nucleoside phosphorylase: deoD.
- Urea => HCO3- + Ammonia. Urea + 2 H2O <=> HCO3- + 2 Ammonia (R13420, EC 3.5.1.5). Catalysed by urease subunit alpha: ureC (SALIVA_0273); urease subunit beta: ureB (SALIVA_0272); urease subunit gamma: ureA (SALIVA_0271).
- ATP => dATP. ATP + Formate <=> dATP + CO2 + H2O (R11634, EC 1.1.98.6). Catalysed by ribonucleoside-triphosphate reductase (formate): nrdD (SALIVA_2010).
- Guanine => GMP. GMP + Diphosphate <=> Guanine + 5-Phospho-alpha-D-ribose 1-diphosphate (R01229, EC 2.4.2.22, 2.4.2.8). Catalysed by hypoxanthine phosphoribosyltransferase: hpt; xanthine phosphoribosyltransferase: xpt.
- dGTP => dGMP. dGTP + H2O <=> dGMP + Diphosphate (R01855, EC 3.6.1.-). Catalysed by XTP/dITP diphosphohydrolase: xerD (SALIVA_0253).
- dGMP <=> Deoxyguanosine. dGMP + H2O <=> Deoxyguanosine + Orthophosphate (R01968, EC 3.1.3.5). Catalysed by 2',3'-cyclic-nucleotide 2'-phosphodiesterase / 3'-nucleotidase / 5'-nucleotidase: SALIVA_1113.
- dGMP <=> dGDP. ATP + dGMP <=> ADP + dGDP (R02090, EC 2.7.4.8). Catalysed by guanylate kinase: gmk.
- N6-Succino-2-amino-2'-deoxyadenylate => dZMP. N6-Succino-2-amino-2'-deoxyadenylate <=> dZMP + Fumarate (R12851, EC 4.3.2.2). Catalysed by adenylosuccinate lyase: purB.
- dZMP => dZDP. dZMP + ATP <=> dZDP + ADP (R12852, EC 2.7.4.8). Catalysed by guanylate kinase: gmk.
- dZDP => dZTP. dZDP + ATP <=> dZTP + ADP (R12853, EC 2.7.4.6). Catalysed by nucleoside-diphosphate kinase: ndk.
- Deoxyguanosine <=> Guanine. Deoxyguanosine + Orthophosphate <=> Guanine + 2-Deoxy-D-ribose 1-phosphate (R01969, EC 2.4.2.1). Catalysed by purine-nucleoside phosphorylase: punA; purine-nucleoside phosphorylase: deoD.
- GTP => Guanosine 3'-diphosphate 5'-triphosphate. ATP + GTP <=> AMP + Guanosine 3'-diphosphate 5'-triphosphate (R00429, EC 2.7.6.5). Catalysed by GTP diphosphokinase / guanosine-3',5'-bis(diphosphate) 3'-diphosphatase: relA (SALIVA_0161); GTP pyrophosphokinase: SALIVA_1522, SALIVA_0411.
- Guanosine 3',5'-bis(diphosphate) <=> GDP. Guanosine 3',5'-bis(diphosphate) + H2O <=> GDP + Diphosphate (R00336, EC 3.1.7.2). Catalysed by GTP diphosphokinase / guanosine-3',5'-bis(diphosphate) 3'-diphosphatase: relA.
- GTP => dGTP. GTP + Formate <=> dGTP + CO2 + H2O (R11633, EC 1.1.98.6). Catalysed by ribonucleoside-triphosphate reductase (formate): nrdD.
- IDP <=> ITP. ATP + IDP <=> ADP + ITP (R00722, EC 2.7.4.6). Catalysed by nucleoside-diphosphate kinase: ndk.
- ITP => IMP. ITP + H2O <=> IMP + Diphosphate (R00720, EC 3.6.1.66). Catalysed by XTP/dITP diphosphohydrolase: xerD.
- ADP-ribose => D-Ribose 5-phosphate. ADP-ribose + H2O <=> AMP + D-Ribose 5-phosphate (R01054, EC 3.6.1.13, 3.6.1.-). Catalysed by ADP-ribose diphosphatase: nudF (SALIVA_0573).
- alpha-D-Ribose 1-phosphate <=> D-Ribose 5-phosphate (R01057, EC 5.4.2.2, 5.4.2.7). Catalysed by phosphoglucomutase: pgmA (SALIVA_1246); phosphopentomutase: deoB (SALIVA_1025).
- XTP => Xanthosine 5'-phosphate. XTP + H2O <=> Xanthosine 5'-phosphate + Diphosphate (R02720, EC 3.6.1.66). Catalysed by XTP/dITP diphosphohydrolase: xerD.
- dIDP <=> dITP. ATP + dIDP <=> ADP + dITP (R03530, EC 2.7.4.6). Catalysed by nucleoside-diphosphate kinase: ndk.
- dITP => 2'-Deoxyinosine 5'-phosphate. dITP + H2O <=> 2'-Deoxyinosine 5'-phosphate + Diphosphate (R03531, EC 3.6.1.66). Catalysed by XTP/dITP diphosphohydrolase: xerD.
- 2',3'-Cyclic AMP => 3'-AMP. 2',3'-Cyclic AMP + H2O <=> 3'-AMP (R03537, EC 3.1.4.16). Catalysed by 2',3'-cyclic-nucleotide 2'-phosphodiesterase / 3'-nucleotidase: SALIVA_0159; 2',3'-cyclic-nucleotide 2'-phosphodiesterase / 3'-nucleotidase / 5'-nucleotidase: SALIVA_1113.
- 3'-AMP => Adenosine. 3'-AMP + H2O <=> Adenosine + Orthophosphate (R01562, EC 3.1.3.6). Catalysed by 2',3'-cyclic-nucleotide 2'-phosphodiesterase / 3'-nucleotidase: SALIVA_0159; 2',3'-cyclic-nucleotide 2'-phosphodiesterase / 3'-nucleotidase / 5'-nucleotidase: SALIVA_1113.
- 2',3'-Cyclic GMP => Guanosine 3'-phosphate. 2',3'-Cyclic GMP + H2O <=> Guanosine 3'-phosphate (R05135, EC 3.1.4.16). Catalysed by 2',3'-cyclic-nucleotide 2'-phosphodiesterase / 3'-nucleotidase: SALIVA_0159; 2',3'-cyclic-nucleotide 2'-phosphodiesterase / 3'-nucleotidase / 5'-nucleotidase: SALIVA_1113.
- Guanosine 3'-phosphate => Guanosine. Guanosine 3'-phosphate + H2O <=> Guanosine + Orthophosphate (R02148, EC 3.1.3.6). Catalysed by 2',3'-cyclic-nucleotide 2'-phosphodiesterase / 3'-nucleotidase: SALIVA_0159; 2',3'-cyclic-nucleotide 2'-phosphodiesterase / 3'-nucleotidase / 5'-nucleotidase: SALIVA_1113.

[Compounds on the reference map, across all species]
ATP; ADP; CO2; Ammonia; AMP; GDP; Glycine; DNA; GTP; RNA; Glyoxylate; 3'-Phosphoadenylyl sulfate; Adenosine 3',5'-bisphosphate; Sulfate; L-Glutamine; ITP; Urea; IDP; D-Ribose 5-phosphate; 5-Phospho-alpha-D-ribose 1-diphosphate; IMP; dATP; GMP; Adenine; Carbamoyl phosphate; dADP; Oxalate; Adenosine; Adenylyl sulfate; Guanine; Hypoxanthine; dGTP; HCO3-; Inosine; ADP-ribose; Deoxyguanosine; dAMP; dGDP; dGMP; Urate; Xanthine; Guanosine; Allantoate; Deoxyadenosine; 3',5'-Cyclic AMP; (S)-Ureidoglycolate; alpha-D-Ribose 1-phosphate; Xanthosine 5'-phosphate; XTP; Oxalureate; 3',5'-Cyclic GMP; Guanosine 3',5'-bis(diphosphate); P1,P4-Bis(5'-adenosyl)tetraphosphate; P1,P4-Bis(5'-guanosyl) tetraphosphate; dIDP; dITP; 3'-AMP; Oxamate; Xanthosine; (S)-Ureidoglycine; (R)(-)-Allantoin; (S)-Allantoin; 2',3'-Cyclic AMP; N-Formiminoglycine; 5-Phosphoribosylamine; Aminoimidazole ribotide; Adenosine tetraphosphate; Inosine 5'-tetraphosphate; N6-(1,2-Dicarboxyethyl)-AMP; 5'-Phosphoribosylglycinamide; 5-Amino-4-imidazolecarboxyamide; 5'-Phosphoribosyl-N-formylglycinamide; P1,P4-Bis(5'-xanthosyl) tetraphosphate; Guanosine 3'-diphosphate 5'-triphosphate; 2-(Formamido)-N1-(5'-phosphoribosyl)acetamidine; 1-(5'-Phosphoribosyl)-5-amino-4-imidazolecarboxamide; 1-(5'-Phosphoribosyl)-5-formamido-4-imidazolecarboxamide; 1-(5-Phospho-D-ribosyl)-5-amino-4-imidazolecarboxylate; 1-(5'-Phosphoribosyl)-5-amino-4-(N-succinocarboxamide)-imidazole; 5-Aminoimidazole; Deoxyinosine; Urate-3-ribonucleoside; 5-Ureido-4-imidazole carboxylate; 5-Amino-4-imidazole carboxylate; Acetyl adenylate; Guanosine 3'-phosphate; 2',3'-Cyclic GMP; Imidazolone; 2'-Deoxyinosine 5'-phosphate; P1,P3-Bis(5'-adenosyl) triphosphate; 5'-Benzoylphosphoadenosine; 5'-Butyrylphosphoinosine; 5-Hydroxyisourate; 5-Hydroxy-2-oxo-4-ureido-2,5-dihydro-1H-imidazole-5-carboxylate; 5-Carboxyamino-1-(5-phospho-D-ribosyl)imidazole; N6-Succino-2-amino-2'-deoxyadenylate; dZMP; dZDP; dZTP; 8-Hydroxyadenine; 2,8-Dihydroxyadenine

Name of this pathway: Purine metabolism - Streptococcus salivarius JIM8777
KEGG pathway stj00230
Class: Metabolism > Nucleotide metabolism

[Modules complete in this genome]
- De novo purine biosynthesis, PRPP + glutamine => IMP (M00048)
- Adenine ribonucleotide biosynthesis, IMP => ADP,ATP (M00049)
- Guanine ribonucleotide biosynthesis, IMP => GDP,GTP (M00050)
- Deoxyribonucleotide biosynthesis, ADP/GDP/CDP/UDP => dATP/dGTP/dCTP/dUTP (M00053)
- PRPP biosynthesis, ribose-5P => PRPP (M00005)

[Related pathways]
- Pentose phosphate pathway; Arginine biosynthesis; Alanine, aspartate and glutamate metabolism; Glycine, serine and threonine metabolism; Histidine metabolism; Glyoxylate and dicarboxylate metabolism; Thiamine metabolism; Riboflavin metabolism; Folate biosynthesis
